# Cardiolipin Biosynthesis CL(a-13:0/i-17:0/i-24:0/a-25:0)[rac] (SMP0454290)

Organism: Homo sapiens
Category: Metabolite Pathway / Metabolic

## Summary
Cardiolipin (CL) is an important component of the inner mitochondrial membrane where it constitutes about 20% of the total lipid composition. It is essential for the optimal function of numerous enzymes that are involved in mitochondrial energy metabolism (Wikipedia). Cardiolipin biosynthesis occurs mainly in the mitochondria, but there also exists an alternative synthesis route for CDP-diacylglycerol that takes place in the endoplasmic reticulum. This second route may supplement this pathway. All membrane-localized enzymes are coloured dark green in the image. First, dihydroxyacetone phosphate (or glycerone phosphate) from glycolysis is used by the cytosolic enzyme glycerol-3-phosphate dehydrogenase [NAD(+)] to synthesize sn-glycerol 3-phosphate. Second, the mitochondrial outer membrane enzyme glycerol-3-phosphate acyltransferase esterifies an acyl-group to the sn-1 position of sn-glycerol 3-phosphate to form 1-acyl-sn-glycerol 3-phosphate (lysophosphatidic acid or LPA). Third, the enzyme 1-acyl-sn-glycerol-3-phosphate acyltransferase converts LPA into phosphatidic acid (PA or 1,2-diacyl-sn-glycerol 3-phosphate) by esterifying an acyl-group to the sn-2 position of the glycerol backbone. PA is then transferred to the inner mitochondrial membrane to continue cardiolipin synthesis. Fourth, magnesium-dependent phosphatidate cytidylyltransferase catalyzes the conversion of PA into CDP-diacylglycerol. Fifth, CDP-diacylglycerol--glycerol-3-phosphate 3-phosphatidyltransferase synthesizes phosphatidylglycerophosphate (PGP). Sixth, phosphatidylglycerophosphatase and protein-tyrosine phosphatase dephosphorylates PGP to form phosphatidylglycerol (PG). Last, cardiolipin synthase catalyzes the synthesis of cardiolipin by transferring a phosphatidyl group from a second CDP-diacylglycerol to PG. It requires a divalent metal cation cofactor.

## Proteins
Glycerol-3-phosphate dehydrogenase [NAD(+)], cytoplasmic (GPD1, P21695); 1-Acyl-sn-glycerol-3-phosphate acyltransferase epsilon (AGPAT5, Q9NUQ2); Phosphatidate cytidylyltransferase 2 (CDS2, O95674); CDP-diacylglycerol--glycerol-3-phosphate 3-phosphatidyltransferase, mitochondrial (PGS1, Q32NB8); Phosphatidylglycerophosphatase and protein-tyrosine phosphatase 1 (PTPMT1, Q8WUK0); Cardiolipin synthase (CRLS1, Q9UJA2); Glycerol-3-phosphate acyltransferase

## Genes in the diagram
GPAM

## Metabolites
Anteisotridecanoyl-CoA; CDP-DG(a-13:0/i-17:0); CDP-DG(i-24:0/a-25:0); Coenzyme A; Cytidine monophosphate; Cytidine triphosphate; Dihydroxyacetone phosphate; Glycerol 3-phosphate; Hydrogen Ion; Isoheptadecanoyl-CoA; LysoPA(a-13:0/0:0); NAD; NADH; PA(a-13:0/i-17:0); PG(16:0/16:0); PGP(a-13:0/i-17:0); Phosphate; Pyrophosphate; Water

## Reactions among these elements
1. Dihydroxyacetone phosphate + NADH => Glycerol 3-phosphate + NAD; catalysed by Glycerol-3-phosphate dehydrogenase [NAD(+)], cytoplasmic (GPD1)
2. Anteisotridecanoyl-CoA + Glycerol 3-phosphate => Coenzyme A + LysoPA(a-13:0/0:0); catalysed by Glycerol-3-phosphate acyltransferase (GPAM)
3. LysoPA(a-13:0/0:0) + Isoheptadecanoyl-CoA => PA(a-13:0/i-17:0) + Coenzyme A; catalysed by 1-Acyl-sn-glycerol-3-phosphate acyltransferase epsilon (AGPAT5)
4. Cytidine triphosphate + PA(a-13:0/i-17:0) => Pyrophosphate + CDP-DG(a-13:0/i-17:0); catalysed by Phosphatidate cytidylyltransferase 2 (CDS2)
5. CDP-DG(a-13:0/i-17:0) + Glycerol 3-phosphate => PGP(a-13:0/i-17:0) + Cytidine monophosphate; catalysed by CDP-diacylglycerol--glycerol-3-phosphate 3-phosphatidyltransferase, mitochondrial (PGS1)

## References
PMID 16678169, PMID 21173190, PMID 22409430, PMID 16460752, PMID 24549054, PMID 7772607, PMID 14702039, PMID 17974005